NparisiiERTm3 (maureencarey/paradigm): Oxidative Phosphorylation
Organism: an organism or community that the file does not name
6 reactions and 7 genes.
The model file names no subsystems; reactions are grouped by the subsystem or pathway that their identifiers have in BiGG, VMH, KEGG or MetaCyc, so a group may be only a fragment of its pathway.

1. Thioredoxin reductase (NADPH) (TRDR), EC 1.6.4.5, 1.8.1.9
   H+ + NADPH + Oxidized thioredoxin -> NADP+ + Reduced thioredoxin  (cytosol)
   Genes: NEQG_00856-t26_1-p1

2. Glycerol-3-phosphate dehydrogenase (menaquinone-8) (G3PD6)
   Glycerol 3-phosphate + Menaquinone 8 -> Dihydroxyacetone phosphate + Menaquinol 8  (cytosol)
   Genes: NEQG_00829-t26_1-p1

3. Glycerol-3-phosphate dehydrogenase (ubiquinone-8) (G3PD5)
   Glycerol 3-phosphate + Ubiquinone-8 -> Dihydroxyacetone phosphate + Ubiquinol-8  (cytosol)
   Genes: NEQG_00829-t26_1-p1

4. Calcium transport via ABC system (CA2abc), EC 3.6.3.8
   ATP [cytosol] + Calcium [extracellular space] + H2O [cytosol] -> ADP [cytosol] + Calcium [cytosol] + H+ [cytosol] + Phosphate [cytosol]
   Genes: NEQG_00267-t26_1-p1 or NEQG_01874-t26_1-p1

5. Glycerol-3-phosphate dehydrogenase (demethylmenaquinone-8) (G3PD7), EC 1.1.99.5
   2-Demethylmenaquinone 8 + Glycerol 3-phosphate -> 2-Demethylmenaquinol 8 + Dihydroxyacetone phosphate  (cytosol)
   Genes: NEQG_00829-t26_1-p1

6. ATP synthase (four protons for one ATP) (ATPS4r), EC 3.6.3.14
   ADP [cytosol] + 4 H+ [extracellular space] + Phosphate [cytosol] -> ATP [cytosol] + H2O [cytosol] + 3 H+ [cytosol]
   Genes: (NEQG_00862-t26_1-p1 and NEQG_01241-t26_1-p1 and NEQG_02099-t26_1-p1) or (NEQG_00862-t26_1-p1 and NEQG_02099-t26_1-p1) or NEQG_00862-t26_1-p1